One subsystem of tarmodel019D (hongzhonglu/AlphaGEM), a genome-scale metabolic model of an organism or community that the file does not name: 3 reactions and 2 genes.
The model file names no subsystems; reactions are grouped by the subsystem or pathway that their identifiers have in BiGG, VMH, KEGG or MetaCyc, so a group may be only a fragment of its pathway.

1. 5-dehydro-4-deoxyglucarate dehydratase, EC 4.2.1.41
   5-Dehydro-4-deoxy-D-glucarate + H+ -> 2,5-Dioxopentanoate + CO2 + H2O  (cytosol)
   Genes: 2_357 or 2_357
   Rhea 24611; KEGG R02279; MetaNetX MNXR97069, MNXR107425

2. formamidase, EC 3.5.1.49
   Formamide + H2O -> Formate + Ammonium  (cytosol)
   Rhea 21951; KEGG R00524; MetaNetX MNXR99615

3. glucose 1-dehydrogenase, EC 1.1.1.47
   D-Glucose + Nicotinamide adenine dinucleotide -> D-Glucono-1,5-lactone + H+ + Nicotinamide adenine dinucleotide - reduced  (cytosol)
   Genes: 2_2195
   Rhea 14296; KEGG R00300; MetaNetX MNXR106461

Genes: 2_357, 2_2195

Subsystem: Carbohydrates and related molecules